Nicotinate and nicotinamide metabolism in Streptococcus pyogenes serotype M18 (strain MGAS8232)
Subsystem of Path2Models BMID000000141463, a genome-scale metabolic model of Streptococcus pyogenes serotype M18 (strain MGAS8232). It holds 20 reactions and 19 genes.
The model assigns no subsystems; reactions are grouped by the KEGG pathway of their KEGG reaction, so a group may be only a fragment of its pathway. Arrows are two-way because the pipeline did not curate directions.

- H(+) + hydrogen peroxide + Iminoaspartate ⇌ dioxygen + L-aspartate(1-) in the intracellular. L-aspartate:oxygen oxidoreductase (EC 1.4.3.16), no gene assigned.
- Iminoaspartate + glycerone phosphate ⇌ 2 H2O + quinolinate(2-) + phosphate in the intracellular. glycerone phosphate:iminosuccinate alkyltransferase (cyclizing) (EC 2.5.1.72), no gene assigned.
- 2 H(+) + 5-phosphoribosyl diphosphate + quinolinate(2-) ⇌ diphosphate(3-) + CO(2) + nicotinate beta-D-ribonucleotide in the intracellular. Nicotinate-nucleotide:pyrophosphate phosphoribosyltransferase (carboxylating) (EC 2.4.2.19), encoded by spyM18_1346 or MetaCyc_GHJG_1170_MONOMER.
- nicotinate beta-D-ribonucleotide + H2O ⇌ beta-D-ribosylnicotinate + phosphate in the intracellular. Nicotinate D-ribonucleotide phosphohydrolase (EC 3.1.3.5), encoded by spyM18_0933.
- H(+) + nicotinate + alpha-D-ribose 1-phosphate(2-) ⇌ beta-D-ribosylnicotinate + phosphate in the intracellular. Nicotinate D-ribonucleoside:orthophosphate ribosyltransferase (EC 2.4.2.1), encoded by spyM18_0953 or spyM18_0955.
- H(+) + nicotinate beta-D-ribonucleotide + ATP ⇌ diphosphate(3-) + deamido-NAD(2-) in the intracellular. ATP:nicotinamide-nucleotide adenylyltransferase (EC 2.7.7.1, 2.7.7.18), encoded by spyM18_0304 or MetaCyc_GHJG_284_MONOMER.
- H(+) + diphosphate(3-) + AMP + NAD(+) ⇌ NH4(+) + ATP + deamido-NAD(2-) in the intracellular. deamido-NAD+:ammonia ligase (AMP-forming) (EC 6.3.1.5, 6.3.5.1), encoded by spyM18_1663 or MetaCyc_GHJG_1437_MONOMER.
- H2O + ATP + deamido-NAD(2-) + L-glutamine zwitterion ⇌ H(+) + diphosphate(3-) + AMP + NAD(+) + L-glutamate in the intracellular. Deamido-NAD+:L-glutamine amido-ligase (AMP-forming) (EC 6.3.1.5, 6.3.5.1), encoded by spyM18_1663 or MetaCyc_GHJG_1437_MONOMER.
- H(+) + ATP + beta-nicotinamide D-ribonucleotide ⇌ diphosphate(3-) + NAD(+) in the intracellular. ATP:nicotinamide-nucleotide adenylyltransferase (EC 2.7.7.1, 2.7.7.18), encoded by spyM18_0304.
- H(+) + NADP(+) + ADP ⇌ ATP + NAD(+) in the intracellular. ATP:NAD+ 2'-phosphotransferase (EC 2.7.1.23), encoded by spyM18_1087 or MetaCyc_GHJG_933_MONOMER.
- NADPH + NAD(+) ⇌ NADH(2-) + NADP(+) in the intracellular. NADPH:NAD+ oxidoreductase (EC 1.6.1.1, 1.6.1.2), encoded by spyM18_1087.
- H2O + NADP(+) ⇌ NAD(+) + phosphate in the intracellular. NADP+ 2'-phosphohydrolase (EC 3.1.3.-), encoded by MetaCyc_GHJG_1674_MONOMER.
- H2O + NAD(+) ⇌ 2 H(+) + AMP + beta-nicotinamide D-ribonucleotide in the intracellular. NAD+ phosphohydrolase (EC 3.6.1.22, 3.6.1.9, 6.5.1.2), no gene assigned.
- H2O + beta-nicotinamide D-ribonucleotide ⇌ beta-nicotinamide D-riboside + phosphate in the intracellular. Nicotinamide ribonucleotide phosphohydrolase (EC 3.1.3.5), encoded by spyM18_0933 or MetaCyc_GHJG_795_MONOMER.
- H(+) + nicotinamide + alpha-D-ribose 1-phosphate(2-) ⇌ beta-nicotinamide D-riboside + phosphate in the intracellular. N-Ribosylnicotinamide:orthophosphate ribosyltransferase (EC 2.4.2.1), encoded by spyM18_0953 or spyM18_0955.
- H2O + beta-nicotinamide D-ribonucleotide ⇌ H(+) + nicotinamide + D-ribose 5-phosphate in the intracellular. Nicotinamide D-ribonucleotide phosphoribohydrolase (EC 3.2.2.14), no gene assigned.
- H2O + nicotinamide ⇌ NH4(+) + nicotinate in the intracellular. Nicotinamide amidohydrolase (EC 3.5.1.19), encoded by MetaCyc_GHJG_1591_MONOMER or MetaCyc_GHJG_1766_MONOMER.
- H(+) + nicotinate + 5-phosphoribosyl diphosphate ⇌ diphosphate(3-) + nicotinate beta-D-ribonucleotide in the intracellular. Nicotinate D-ribonucleotide:diphosphate phosphoribosyltransferase (EC 2.4.2.11), encoded by spyM18_1664 or MetaCyc_GHJG_1438_MONOMER.
- H2O + beta-nicotinamide D-ribonucleotide ⇌ NH4(+) + nicotinate beta-D-ribonucleotide in the intracellular. Nicotinamide-D-ribonucleotide amidohydrolase (EC 3.5.1.42), encoded by MetaCyc_GHJG_1859_MONOMER.
- H2O + NAD(+) ⇌ H(+) + nicotinamide + ADP-D-ribose in the intracellular. NAD nucleosidase, mitochondrial (EC 3.2.2.5, 3.2.2.6, 3.5.1.-), encoded by MetaCyc_GHJG_179_MONOMER.